# Biosynthesis of cofactors - Brevibacillus ruminantium (part 2 of 2)
KEGG pathway brum01240
Organism: Brevibacillus ruminantium (Prokaryotes > Bacteria > Bacilli > Brevibacillus)
Derived from the reference map by orthology, which does not show that the pathway is active here.

## Cobalamin biosynthesis, anaerobic, uroporphyrinogen III => sirohydrochlorin => cobyrinate a,c-diamide (module M00924, partly present)
13) Cobyrinate => Cob(II)yrinate a,c diamide. Cobyrinate + 2 L-Glutamine + 2 ATP + 2 H2O <=> Cob(II)yrinate a,c diamide + 2 L-Glutamate + 2 ADP + 2 Orthophosphate (R05815, EC 6.3.5.11). Catalysed by cobyrinic acid a,c-diamide synthase: NDK47_20620.

## Heme biosynthesis, plants and bacteria, glutamate => heme (module M00121, partly present)
1) L-Glutamate => L-Glutamyl-tRNA(Glu). tRNA(Glu) + L-Glutamate + ATP <=> L-Glutamyl-tRNA(Glu) + Diphosphate + AMP (R05578, EC 6.1.1.24). Catalysed by nondiscriminating glutamyl-tRNA synthetase: gltX (NDK47_01345).
2) L-Glutamyl-tRNA(Glu) => (S)-4-Amino-5-oxopentanoate. Reaction R04109 (hemA), as in step 1 of module M00926.
3) (S)-4-Amino-5-oxopentanoate => 5-Aminolevulinate. Reaction R02272 (NDK47_04890, NDK47_06055, NDK47_06575, hemL, NDK47_21790), as in step 2 of module M00926.
4) 5-Aminolevulinate => Porphobilinogen. Reaction R00036 (hemB), as in step 3 of module M00926.
5) Porphobilinogen => Hydroxymethylbilane. Reaction R00084 (hemC), as in step 4 of module M00926.
6) Hydroxymethylbilane => Uroporphyrinogen III. Reaction R03165 (NDK47_18640), as in step 5 of module M00926.
7) Uroporphyrinogen III => Coproporphyrinogen III. Reaction R03197 (hemE), as in step 6 of module M00926.
8) Coproporphyrinogen III => Protoporphyrinogen IX. Coproporphyrinogen III + 2 S-Adenosyl-L-methionine <=> Protoporphyrinogen IX + 2 CO2 + 2 L-Methionine + 2 5'-Deoxyadenosine (R06895, EC 1.3.98.3). Catalysed by oxygen-independent coproporphyrinogen III oxidase: NDK47_18210.
9) Protoporphyrinogen IX => Protoporphyrin. Protoporphyrinogen IX + 3 Oxygen <=> Protoporphyrin + 3 Hydrogen peroxide (R03222, EC 1.3.3.4). Catalysed by protoporphyrinogen/coproporphyrinogen III oxidase: hemY.
10) Protoporphyrin => Heme. Protoporphyrin + Fe2+ <=> Heme + 2 H+ (R00310, EC 4.98.1.1). Catalysed by protoporphyrin/coproporphyrin ferrochelatase: hemH.

## Cobalamin biosynthesis, cobyrinate a,c-diamide => cobalamin (module M00122, partly present)
1) Cob(II)yrinate a,c diamide => Adenosyl cobyrinate a,c diamide. 2 ATP + 2 Cob(II)yrinate a,c diamide + [Reduced NADPH---hemoprotein reductase] <=> 2 Triphosphate + 2 Adenosyl cobyrinate a,c diamide + [Oxidized NADPH---hemoprotein reductase] (R12184, EC 2.5.1.17). Catalysed by cob(I)alamin adenosyltransferase: NDK47_21725; cob(I)alamin adenosyltransferase: cobO (NDK47_20695).
2) Adenosyl cobyrinate a,c diamide => Adenosyl cobyrinate hexaamide. Adenosyl cobyrinate a,c diamide + 4 L-Glutamine + 4 ATP + 4 H2O <=> Adenosyl cobyrinate hexaamide + 4 L-Glutamate + 4 Orthophosphate + 4 ADP (R05225, EC 6.3.5.10). Catalysed by adenosylcobyric acid synthase: NDK47_20615.
3) Adenosyl cobyrinate hexaamide => Adenosyl cobinamide. ATP + Adenosyl cobyrinate hexaamide + (R)-1-Aminopropan-2-ol <=> ADP + Orthophosphate + Adenosyl cobinamide (R07302, EC 6.3.1.10). Catalysed by adenosylcobinamide-phosphate synthase: cbiB (NDK47_20670).
4) Adenosyl cobinamide => Adenosyl cobinamide phosphate. Adenosyl cobinamide + ATP <=> Adenosyl cobinamide phosphate + ADP (R05221, EC 2.7.1.156). Catalysed by adenosylcobinamide kinase / adenosylcobinamide-phosphate guanylyltransferase: cobU (NDK47_14270), cobU (NDK47_20685). Alternatively: Adenosyl cobinamide + GTP <=> Adenosyl cobinamide phosphate + GDP (R06558, EC 2.7.1.156). Catalysed by adenosylcobinamide kinase / adenosylcobinamide-phosphate guanylyltransferase: cobU.
Alternative to steps 3-4: Adenosyl cobyrinate hexaamide => Adenosyl cobinamide phosphate. Adenosyl cobyrinate hexaamide + D-1-Aminopropan-2-ol O-phosphate + ATP <=> Adenosyl cobinamide phosphate + ADP + Orthophosphate (R06529, EC 6.3.1.10). Catalysed by adenosylcobinamide-phosphate synthase: cbiB.
5) Adenosyl cobinamide phosphate => Adenosine-GDP-cobinamide. Adenosyl cobinamide phosphate + GTP <=> Adenosine-GDP-cobinamide + Diphosphate (R05222, EC 2.7.7.62). Catalysed by adenosylcobinamide kinase / adenosylcobinamide-phosphate guanylyltransferase: cobU.
6) New starting compound: Dimethylbenzimidazole => N1-(5-Phospho-alpha-D-ribosyl)-5,6-dimethylbenzimidazole. Nicotinate D-ribonucleotide + Dimethylbenzimidazole <=> Nicotinate + N1-(5-Phospho-alpha-D-ribosyl)-5,6-dimethylbenzimidazole + H+ (R04148, EC 2.4.2.21). Catalysed by nicotinate-nucleotide--dimethylbenzimidazole phosphoribosyltransferase: cobT (NDK47_20610).
7) N1-(5-Phospho-alpha-D-ribosyl)-5,6-dimethylbenzimidazole => alpha-Ribazole. Reaction R04594. No gene is listed for this step.
8) Adenosine-GDP-cobinamide + alpha-Ribazole => Cobamide coenzyme. Cobamide coenzyme + GMP <=> Adenosine-GDP-cobinamide + alpha-Ribazole (R05223, EC 2.7.8.26). Catalysed by adenosylcobinamide-GDP ribazoletransferase: NDK47_20680.

## Riboflavin biosynthesis, plants and bacteria, GTP => riboflavin/FMN/FAD (module M00125, partly present)
1) GTP => 2,5-Diamino-6-(5-phospho-D-ribosylamino)pyrimidin-4(3H)-one. GTP + 4 H2O <=> Formate + 2,5-Diamino-6-(5-phospho-D-ribosylamino)pyrimidin-4(3H)-one + 2 Orthophosphate (R00425, EC 3.5.4.25). Catalysed by 3,4-dihydroxy 2-butanone 4-phosphate synthase / GTP cyclohydrolase II: NDK47_05710.
2) 2,5-Diamino-6-(5-phospho-D-ribosylamino)pyrimidin-4(3H)-one => 5-Amino-6-(5'-phosphoribosylamino)uracil. 2,5-Diamino-6-(5-phospho-D-ribosylamino)pyrimidin-4(3H)-one + H2O <=> 5-Amino-6-(5'-phosphoribosylamino)uracil + Ammonia (R03459, EC 3.5.4.26). Catalysed by diaminohydroxyphosphoribosylaminopyrimidine deaminase / 5-amino-6-(5-phosphoribosylamino)uracil reductase: ribD (NDK47_05700).
3) 5-Amino-6-(5'-phosphoribosylamino)uracil => 5-Amino-6-(5'-phospho-D-ribitylamino)uracil. 5-Amino-6-(5'-phospho-D-ribitylamino)uracil + NADP+ <=> 5-Amino-6-(5'-phosphoribosylamino)uracil + NADPH + H+ (R03458, EC 1.1.1.193). Catalysed by diaminohydroxyphosphoribosylaminopyrimidine deaminase / 5-amino-6-(5-phosphoribosylamino)uracil reductase: ribD.
4) 5-Amino-6-(5'-phospho-D-ribitylamino)uracil => 5-Amino-6-(1-D-ribitylamino)uracil. Reaction R07280. No gene is listed for this step.
5) New starting compound: D-Ribulose 5-phosphate => L-3,4-Dihydroxybutan-2-one 4-phosphate. D-Ribulose 5-phosphate <=> L-3,4-Dihydroxybutan-2-one 4-phosphate + Formate (R07281, EC 4.1.99.12). Catalysed by 3,4-dihydroxy 2-butanone 4-phosphate synthase / GTP cyclohydrolase II: NDK47_05710.
6) 5-Amino-6-(1-D-ribitylamino)uracil + L-3,4-Dihydroxybutan-2-one 4-phosphate => 6,7-Dimethyl-8-(D-ribityl)lumazine. 5-Amino-6-(1-D-ribitylamino)uracil + L-3,4-Dihydroxybutan-2-one 4-phosphate <=> 6,7-Dimethyl-8-(D-ribityl)lumazine + 2 H2O + Orthophosphate (R04457, EC 2.5.1.78). Catalysed by 6,7-dimethyl-8-ribityllumazine synthase: ribE (NDK47_05715).
7) 6,7-Dimethyl-8-(D-ribityl)lumazine => Riboflavin. 2 6,7-Dimethyl-8-(D-ribityl)lumazine <=> Riboflavin + 5-Amino-6-(1-D-ribitylamino)uracil (R00066, EC 2.5.1.9). Catalysed by riboflavin synthase: NDK47_05705.
8) Riboflavin => FMN. ATP + Riboflavin <=> ADP + FMN (R00549, EC 2.7.1.26). Catalysed by riboflavin kinase / FMN adenylyltransferase: NDK47_12135.
9) FMN => FAD. ATP + FMN <=> Diphosphate + FAD (R00161, EC 2.7.7.2). Catalysed by riboflavin kinase / FMN adenylyltransferase: NDK47_12135.

## De novo pyrimidine biosynthesis, glutamine (+ PRPP) => UMP (module M00051, partly present)
1) L-Glutamine => Carbamoyl phosphate. 2 ATP + L-Glutamine + HCO3- + H2O <=> 2 ADP + Orthophosphate + L-Glutamate + Carbamoyl phosphate (R00575, EC 6.3.5.5). Catalysed by carbamoyl-phosphate synthase large subunit: carB (NDK47_10190), carB (NDK47_24830); carbamoyl-phosphate synthase small subunit: carA (NDK47_10185), NDK47_24835.
2) Carbamoyl phosphate => N-Carbamoyl-L-aspartate. Carbamoyl phosphate + L-Aspartate <=> Orthophosphate + N-Carbamoyl-L-aspartate (R01397, EC 2.1.3.2). Catalysed by aspartate carbamoyltransferase catalytic subunit: NDK47_10175.
3) N-Carbamoyl-L-aspartate => (S)-Dihydroorotate. (S)-Dihydroorotate + H2O <=> N-Carbamoyl-L-aspartate (R01993, EC 3.5.2.3). Catalysed by dihydroorotase: NDK47_10180, NDK47_18945.
4) (S)-Dihydroorotate => Orotate. (S)-Dihydroorotate + Quinone <=> Orotate + Hydroquinone (R01868, EC 1.3.5.2). Catalysed by dihydroorotate dehydrogenase: NDK47_05170. Alternatively: (S)-Dihydroorotate + NAD+ <=> Orotate + H+ + NADH (R01869, EC 1.3.1.14). Catalysed by dihydroorotate dehydrogenase electron transfer subunit: NDK47_10220; dihydroorotate dehydrogenase (NAD+) catalytic subunit: NDK47_10225.
5) Orotate + 5-Phospho-alpha-D-ribose 1-diphosphate => Orotidine 5'-phosphate. Orotidine 5'-phosphate + Diphosphate <=> Orotate + 5-Phospho-alpha-D-ribose 1-diphosphate (R01870, EC 2.4.2.10). Catalysed by orotate phosphoribosyltransferase: pyrE (NDK47_10200).
6) Orotidine 5'-phosphate => UMP. Orotidine 5'-phosphate <=> UMP + CO2 (R00965, EC 4.1.1.23). Catalysed by orotidine-5'-phosphate decarboxylase: pyrF (NDK47_10195).

## Cobalamin biosynthesis, aerobic, uroporphyrinogen III => precorrin 2 => cobyrinate a,c-diamide (module M00925, partly present)
1) Uroporphyrinogen III => Precorrin 2. Reaction R03194 (cobA, NDK47_18640), as in step 1 of module M00924.
2) Precorrin 2 => Precorrin 3A. S-Adenosyl-L-methionine + Precorrin 2 <=> S-Adenosyl-L-homocysteine + Precorrin 3A + H+ (R03948, EC 2.1.1.130). Catalysed by precorrin-2/cobalt-factor-2 C20-methyltransferase: cobI.
3) Precorrin 3A => Precorrin 3B. Reaction R05217. No gene is listed for this step.
4) Precorrin 3B => Precorrin 4. Reaction R05180. No gene is listed for this step.
5) Precorrin 4 => Precorrin 5. S-Adenosyl-L-methionine + Precorrin 4 <=> S-Adenosyl-L-homocysteine + Precorrin 5 (R05181, EC 2.1.1.133). Catalysed by precorrin-4/cobalt-precorrin-4 C11-methyltransferase: cobM.
6) Precorrin 5 => Precorrin 6X. Reaction R05219. No gene is listed for this step.
7) Precorrin 6X => Precorrin 6Y. Precorrin 6Y + NADP+ <=> Precorrin 6X + NADPH + H+ (R05150, EC 1.3.1.54). Catalysed by precorrin-6A/cobalt-precorrin-6A reductase: cobK.
8) Precorrin 6Y => Precorrin 8X. 2 S-Adenosyl-L-methionine + Precorrin 6Y <=> 2 S-Adenosyl-L-homocysteine + Precorrin 8X + CO2 (R05149, EC 2.1.1.132). Catalysed by precorrin-6B C5,15-methyltransferase / cobalt-precorrin-6B C5,C15-methyltransferase: cbiE.
9) Precorrin 8X <=> Hydrogenobyrinate (R05177, EC 5.4.99.61). Catalysed by precorrin-8X/cobalt-precorrin-8 methylmutase: NDK47_20650.
10) Hydrogenobyrinate => Hydrogenobyrinate a,c diamide. Hydrogenobyrinate + 2 L-Glutamine + 2 ATP + 2 H2O <=> Hydrogenobyrinate a,c diamide + 2 Orthophosphate + 2 L-Glutamate + 2 ADP (R05224, EC 6.3.5.9). Catalysed by cobyrinic acid a,c-diamide synthase: NDK47_20620.
11) Hydrogenobyrinate a,c diamide => Cob(II)yrinate a,c diamide. Reaction R05227. No gene is listed for this step.

## NAD biosynthesis, tryptophan => quinolinate => NAD (module M00912, partly present)
1) L-Tryptophan => L-Formylkynurenine. L-Tryptophan + Oxygen <=> L-Formylkynurenine (R00678, EC 1.13.11.11). Catalysed by tryptophan 2,3-dioxygenase: NDK47_10260.
2) L-Formylkynurenine => L-Kynurenine. L-Formylkynurenine + H2O <=> Formate + L-Kynurenine (R01959, EC 3.5.1.9). Catalysed by arylformamidase: kynB (NDK47_10255).
3) L-Kynurenine => 3-Hydroxy-L-kynurenine. Reaction R01960. No gene is listed for this step.
4) 3-Hydroxy-L-kynurenine => 3-Hydroxyanthranilate. 3-Hydroxy-L-kynurenine + H2O <=> 3-Hydroxyanthranilate + L-Alanine (R02668, EC 3.7.1.3). Catalysed by kynureninase: kynU (NDK47_10250).
5) 3-Hydroxyanthranilate => 2-Amino-3-carboxymuconate semialdehyde. Reaction R02665. No gene is listed for this step.
6) 2-Amino-3-carboxymuconate semialdehyde => Quinolinate. Quinolinate + H2O <=> 2-Amino-3-carboxymuconate semialdehyde (R04293). Non-enzymatic.
7) Quinolinate => Nicotinate D-ribonucleotide. Reaction R03348 (nadC), as in step 3 of module M00115.
8) Nicotinate D-ribonucleotide => Deamino-NAD+. Reaction R03005 (NDK47_17340), as in step 4 of module M00115.
9) Deamino-NAD+ => NAD+. Reaction R00189 (nadE), as in step 5 of module M00115.

## Menaquinone biosynthesis, futalosine pathway (module M00930, partly present)
1) Chorismate => 3-[(1-Carboxyvinyl)oxy]benzoate. Chorismate <=> 3-[(1-Carboxyvinyl)oxy]benzoate + H2O (R10666, EC 4.2.1.151). Catalysed by chorismate dehydratase: NDK47_15140.
2) 3-[(1-Carboxyvinyl)oxy]benzoate => 6-Amino-6-deoxyfutalosine. S-Adenosyl-L-methionine + 3-[(1-Carboxyvinyl)oxy]benzoate + H2O <=> 6-Amino-6-deoxyfutalosine + L-Methionine + HCO3- (R10667, EC 2.5.1.120). Catalysed by aminodeoxyfutalosine synthase: mqnE (NDK47_05905).
3) 6-Amino-6-deoxyfutalosine => Futalosine. Reaction R10695. No gene is listed for this step.
4) Futalosine => Dehypoxanthine futalosine. Futalosine + H2O <=> Dehypoxanthine futalosine + Hypoxanthine (R08587, EC 3.2.2.26). Catalysed by futalosine hydrolase: NDK47_22275.
5) Dehypoxanthine futalosine => Cyclic dehypoxanthine futalosine. Dehypoxanthine futalosine + S-Adenosyl-L-methionine <=> Cyclic dehypoxanthine futalosine + 5'-Deoxyadenosine + L-Methionine (R08588, EC 1.21.98.1). Catalysed by cyclic dehypoxanthinyl futalosine synthase: mqnC (NDK47_14155), mqnC (NDK47_19440).
6) Cyclic dehypoxanthine futalosine => 1,4-Dihydroxy-6-naphthoate. Cyclic dehypoxanthine futalosine <=> 1,4-Dihydroxy-6-naphthoate + Glycerone (R08589, EC 4.1.99.29). Catalysed by 5,8-dihydroxy-2-naphthoate synthase: NDK47_22270.

## Further reactions
(1R,6R)-6-Hydroxy-2-succinylcyclohexa-2,4-diene-1-carboxylate => 2-Succinylbenzoate. 2-Succinylbenzoate + H2O <=> (1R,6R)-6-Hydroxy-2-succinylcyclohexa-2,4-diene-1-carboxylate (R04031, EC 4.2.1.113). Catalysed by o-succinylbenzoate synthase: menC (NDK47_07415), menC (NDK47_18080).
Demethylmenaquinol => Menaquinol. Demethylmenaquinol + S-Adenosyl-L-methionine <=> Menaquinol + S-Adenosyl-L-homocysteine (R09736, EC 2.1.1.163). Catalysed by demethylmenaquinone methyltransferase / 2-methoxy-6-polyprenyl-1,4-benzoquinol methylase: NDK47_15155.
4-Hydroxybenzoate + all-trans-Polyprenyl diphosphate => 4-Hydroxy-3-polyprenylbenzoate. all-trans-Polyprenyl diphosphate + 4-Hydroxybenzoate <=> 4-Hydroxy-3-polyprenylbenzoate + Diphosphate (R05000, EC 2.5.1.39). Catalysed by 4-hydroxybenzoate polyprenyltransferase: ubiA (NDK47_15150).
4-Hydroxy-3-polyprenylbenzoate => 2-Polyprenylphenol. 2-Polyprenylphenol + CO2 <=> 4-Hydroxy-3-polyprenylbenzoate (R04985, EC 4.1.1.98). Catalysed by flavin prenyltransferase: NDK47_15145.
2-Methoxy-6-all-trans-polyprenyl-1,4-benzoquinol => 5-Methoxy-2-methyl-3-(all-trans-polyprenyl)benzene-1,4-diol. S-Adenosyl-L-methionine + 2-Methoxy-6-all-trans-polyprenyl-1,4-benzoquinol <=> S-Adenosyl-L-homocysteine + 5-Methoxy-2-methyl-3-(all-trans-polyprenyl)benzene-1,4-diol (R09737, EC 2.1.1.201). Catalysed by demethylmenaquinone methyltransferase / 2-methoxy-6-polyprenyl-1,4-benzoquinol methylase: NDK47_15155.
UDP-glucose => UDP-glucuronate. UDP-glucose + H2O + 2 NAD+ <=> UDP-glucuronate + 2 NADH + 2 H+ (R00286, EC 1.1.1.22). Catalysed by UDPglucose 6-dehydrogenase: NDK47_14850.
Thiamin monophosphate => Thiamine. Thiamin monophosphate + H2O <=> Thiamine + Orthophosphate (R02135, EC 3.1.3.1). Catalysed by alkaline phosphatase: NDK47_03025.
Thiamine => Thiamin diphosphate. ATP + Thiamine <=> AMP + Thiamin diphosphate (R00619, EC 2.7.6.2). Catalysed by thiamine pyrophosphokinase: NDK47_25910.
Phosphoenolpyruvate => (2R)-O-Phospho-3-sulfolactate. (2R)-O-Phospho-3-sulfolactate <=> Sulfite + Phosphoenolpyruvate (R07476, EC 4.4.1.19). Catalysed by phosphosulfolactate synthase: NDK47_15895.
(2R)-O-Phospho-3-sulfolactate => (2R)-3-Sulfolactate. (2R)-O-Phospho-3-sulfolactate + H2O <=> (2R)-3-Sulfolactate + Orthophosphate (R05789, EC 3.1.3.71). Catalysed by 2-phosphosulfolactate phosphatase: NDK47_12960, NDK47_15900.
3-Aminopropanal => beta-Alanine. 3-Aminopropanal + NAD+ + H2O <=> beta-Alanine + NADH + H+ (R00904, EC 1.2.1.3). Catalysed by aldehyde dehydrogenase (NAD+): NDK47_04530.
8-Amino-7-(carboxyamino)nonanoate => Dethiobiotin. 8-Amino-7-(carboxyamino)nonanoate + ATP <=> Dethiobiotin + ADP + Orthophosphate (R12934, EC 6.3.3.3). Catalysed by dethiobiotin synthetase: bioD.
[Lipoyl-carrier protein E2]-N6-octanoyl-L-lysine => Enzyme N6-(dihydrolipoyl)lysine. [Lipoyl-carrier protein E2]-N6-octanoyl-L-lysine + [Fe-S] cluster scaffold protein carrying a [4Fe-4S]2+ cluster + 2 S-Adenosyl-L-methionine + 2 Reduced [2Fe-2S] ferredoxin + 8 H+ <=> Enzyme N6-(dihydrolipoyl)lysine + [Fe-S] cluster scaffold protein + 2 Hydrogen sulfide + 4 Fe2+ + 2 L-Methionine + 2 5'-Deoxyadenosine + 2 Oxidized [2Fe-2S] ferredoxin (R12423, EC 2.8.1.8). Catalysed by lipoyl synthase: lipA.
D-Ribose 5-phosphate + D-Glyceraldehyde 3-phosphate + L-Glutamine => Pyridoxal phosphate. D-Ribose 5-phosphate + D-Glyceraldehyde 3-phosphate + L-Glutamine <=> Pyridoxal phosphate + L-Glutamate + 3 H2O + Orthophosphate (R10089, EC 4.3.3.6). Catalysed by pyridoxal 5'-phosphate synthase pdxS subunit: pdxS (NDK47_00105); pyridoxal 5'-phosphate synthase pdxT subunit: pdxT (NDK47_00110).
4-Amino-4-deoxychorismate => 4-Aminobenzoate. 4-Amino-4-deoxychorismate <=> 4-Aminobenzoate + Pyruvate (R05553, EC 4.1.3.38). Catalysed by 4-amino-4-deoxychorismate lyase: pabC (NDK47_01215).
Phylloquinone => Phylloquinol. Phylloquinone + NADH + H+ <=> Phylloquinol + NAD+ (R03816, EC 1.6.5.2). Catalysed by NAD(P)H dehydrogenase (quinone): NDK47_14185; NAD(P)H dehydrogenase (quinone): wrbA (NDK47_00280), NDK47_23490.
Heme => Heme O. Heme + H2O + trans,trans-Farnesyl diphosphate <=> Heme O + Diphosphate (R07411, EC 2.5.1.141). Catalysed by heme o synthase: cyoE (NDK47_02120), cyoE (NDK47_22795).
Heme O => Heme A. Heme O + H2O + 2 Acceptor <=> Heme A + 2 Reduced acceptor (R07412, EC 1.17.99.9). Catalysed by heme a synthase: NDK47_22790.
GTP => 7,8-Dihydroneopterin 3'-triphosphate. GTP + H2O <=> 7,8-Dihydroneopterin 3'-triphosphate + Formate (R00424, EC 3.5.4.16). Catalysed by GTP cyclohydrolase IA: folE.
4-Methyl-5-(2-phosphooxyethyl)thiazole + 4-Amino-5-hydroxymethyl-2-methylpyrimidine diphosphate => Thiamin monophosphate. 4-Amino-5-hydroxymethyl-2-methylpyrimidine diphosphate + 4-Methyl-5-(2-phosphooxyethyl)thiazole <=> Diphosphate + Thiamin monophosphate (R03223, EC 2.5.1.3). Catalysed by thiamine-phosphate pyrophosphorylase: thiE.
Menaquinone => Menaquinol. Menaquinone + H+ + NADH <=> Menaquinol + NAD+ (R02964, EC 1.6.5.2). Catalysed by NAD(P)H dehydrogenase (quinone): NDK47_14185; NAD(P)H dehydrogenase (quinone): wrbA, NDK47_23490.
NAD+ => NADP+. ATP + NAD+ <=> ADP + NADP+ (R00104, EC 2.7.1.23). Catalysed by NAD+ kinase: NDK47_15775, NDK47_22510.
Dihydrofolate <=> Folate. Dihydrofolate + NAD+ <=> Folate + NADH + H+ (R02235, EC 1.5.1.3). Catalysed by dihydrofolate reductase: NDK47_07035.
Folate => Tetrahydrofolate. Tetrahydrofolate + 2 NAD+ <=> Folate + 2 NADH + 2 H+ (R00937, EC 1.5.1.3). Catalysed by dihydrofolate reductase: NDK47_07035.
Tetrahydrofolate <=> THF-L-glutamate. ATP + Tetrahydrofolate + L-Glutamate <=> ADP + Orthophosphate + THF-L-glutamate (R00942, EC 6.3.2.17). Catalysed by dihydrofolate synthase / folylpolyglutamate synthase: NDK47_18530.
Folate => Tetrahydrofolate. Tetrahydrofolate + 2 NADP+ <=> Folate + 2 NADPH + 2 H+ (R00940, EC 1.5.1.3). Catalysed by dihydrofolate reductase: NDK47_07035.
Dihydrofolate <=> Folate. Dihydrofolate + NADP+ <=> Folate + NADPH + H+ (R02236, EC 1.5.1.3). Catalysed by dihydrofolate reductase: NDK47_07035.
Thiamine => 5-(2-Hydroxyethyl)-4-methylthiazole + 4-Amino-5-hydroxymethyl-2-methylpyrimidine. Thiamine + H2O <=> 4-Amino-5-hydroxymethyl-2-methylpyrimidine + 5-(2-Hydroxyethyl)-4-methylthiazole + H+ (R02133, EC 3.5.99.2). Catalysed by thiaminase (transcriptional activator TenA): tenA (NDK47_13355).
4-Amino-5-hydroxymethyl-2-methylpyrimidine => 4-Amino-2-methyl-5-(phosphooxymethyl)pyrimidine. ATP + 4-Amino-5-hydroxymethyl-2-methylpyrimidine <=> ADP + 4-Amino-2-methyl-5-(phosphooxymethyl)pyrimidine (R03471, EC 2.7.1.49). Catalysed by hydroxymethylpyrimidine/phosphomethylpyrimidine kinase: thiD.
5-(2-Hydroxyethyl)-4-methylthiazole => 4-Methyl-5-(2-phosphooxyethyl)thiazole. ATP + 5-(2-Hydroxyethyl)-4-methylthiazole <=> ADP + 4-Methyl-5-(2-phosphooxyethyl)thiazole (R04448, EC 2.7.1.50). Catalysed by hydroxyethylthiazole kinase: thiM (NDK47_09490).
Enzyme N6-(dihydrolipoyl)lysine <=> Enzyme N6-(lipoyl)lysine. Enzyme N6-(dihydrolipoyl)lysine + NAD+ <=> Enzyme N6-(lipoyl)lysine + NADH + H+ (R07618, EC 1.8.1.4). Catalysed by dihydrolipoyl dehydrogenase: lpdA (NDK47_12605), lpdA (NDK47_15680), lpdA (NDK47_26465).
Pyridoxal <=> Pyridoxal phosphate. ATP + Pyridoxal <=> ADP + Pyridoxal phosphate (R00174, EC 2.7.1.35). Catalysed by pyridoxine kinase: pdxK (NDK47_09530).
L-Methionine => S-Adenosyl-L-methionine. Orthophosphate + Diphosphate + S-Adenosyl-L-methionine <=> ATP + L-Methionine + H2O (R00177, EC 2.5.1.6). Catalysed by S-adenosylmethionine synthetase: metK (NDK47_25070).
Nicotinate => Nicotinate D-ribonucleotide. Nicotinate D-ribonucleotide + Diphosphate + ADP + Orthophosphate <=> Nicotinate + 5-Phospho-alpha-D-ribose 1-diphosphate + ATP + H2O + H+ (R01724, EC 6.3.4.21). Catalysed by nicotinate phosphoribosyltransferase: NDK47_22715.
Cob(I)alamin => Cobamide coenzyme. ATP + Cob(I)alamin <=> Triphosphate + Cobamide coenzyme (R01492, EC 2.5.1.17). Catalysed by cob(I)alamin adenosyltransferase: NDK47_21725; cob(I)alamin adenosyltransferase: cobO.
Pyridoxine <=> Pyridoxine phosphate. ATP + Pyridoxine <=> ADP + Pyridoxine phosphate (R01909, EC 2.7.1.35). Catalysed by pyridoxine kinase: pdxK.
3-(4-Hydroxyphenyl)pyruvate => Homogentisate. 3-(4-Hydroxyphenyl)pyruvate + Oxygen <=> Homogentisate + CO2 (R02521, EC 1.13.11.27). Catalysed by 4-hydroxyphenylpyruvate dioxygenase: hppD (NDK47_07165).
L-Cysteine => [Enzyme]-S-sulfanylcysteine. [Enzyme]-cysteine + L-Cysteine <=> [Enzyme]-S-sulfanylcysteine + L-Alanine (R07460, EC 2.8.1.7). Catalysed by cysteine desulfurase: NDK47_00905, NDK47_08080, NDK47_18170.
Octanoic acid => [Lipoyl-carrier protein E2]-N6-octanoyl-L-lysine. ATP + Octanoic acid + Lipoyl-carrier protein E2 <=> [Lipoyl-carrier protein E2]-N6-octanoyl-L-lysine + AMP + Diphosphate (R12429, EC 6.3.1.20). Catalysed by lipoate---protein ligase: NDK47_26400.
7,8-Dihydrobiopterin => Tetrahydrobiopterin. Tetrahydrobiopterin + NADP+ <=> 7,8-Dihydrobiopterin + NADPH + H+ (R11765, EC 1.5.1.3). Catalysed by dihydrofolate reductase: NDK47_07035.
THF-polyglutamate <=> THF-polyglutamate. ATP + THF-polyglutamate(n) + L-Glutamate <=> ADP + Orthophosphate + THF-polyglutamate(n+1) (R04241, EC 6.3.2.17). Catalysed by dihydrofolate synthase / folylpolyglutamate synthase: NDK47_18530.

## Modules complete in this genome
Tetrahydrofolate biosynthesis, GTP => THF (M00126)
Adenine ribonucleotide biosynthesis, IMP => ADP,ATP (M00049)
Pyrimidine ribonucleotide biosynthesis, UMP => UDP/UTP,CDP/CTP (M00052)
C1-unit interconversion, prokaryotes (M00140)
NAD biosynthesis, aspartate => quinolinate => NAD (M00115)
Pantothenate biosynthesis, valine/L-aspartate => pantothenate (M00119)
Coenzyme A biosynthesis, pantothenate => CoA (M00120)
Biotin biosynthesis, pimeloyl-ACP/CoA => biotin (M00123)
Pimeloyl-ACP biosynthesis, BioC-BioH pathway, malonyl-ACP => pimeloyl-ACP (M00572)
Lipoic acid biosynthesis, animals and bacteria, octanoyl-ACP => dihydrolipoyl-H => dihydrolipoyl-E2 (M00883)
Molybdenum cofactor biosynthesis, GTP => molybdenum cofactor (M00880)
Heme biosynthesis, bacteria, glutamyl-tRNA => coproporphyrin III => heme (M00926)
Pyridoxal phosphate biosynthesis, R5P + glyceraldehyde-3P + glutamine => pyridoxal-P (M00916)
Thiamine biosynthesis, prokaryotes, AIR (+ DXP/glycine) => TMP/TPP (M00895)
